One subsystem of EMBL GEMs Succinivibrio dextrinosolvens DSM 3072, a genome-scale metabolic model of Succinivibrio dextrinosolvens DSM 3072: 10 reactions and 5 genes.
The model file names no subsystems; reactions are grouped by the subsystem or pathway that their identifiers have in BiGG, VMH, KEGG or MetaCyc, so a group may be only a fragment of its pathway.

reaction | equation | compartment | EC | gene rule | PMID
Arabinose reductase | L-Arabinose + H+ + NADPH <-> NADP+ + L Arabinitol | cytosol | 1.1.1.2, 1.1.1.21 | WP_078928376.1 or WP_078928415.1 | -
Beta glucosidase  cellobiose | H2O + Cellobiose -> 2 D-Glucose | extracellular space | 3.2.1.21, 3.2.1.74 | WP_078927698.1 | -
Beta glucosidase  methyl alpha D glucoside | H2O + Alpha Methyl D glucoside -> D-Glucose + Methanol | extracellular space | 3.2.1.21 | WP_078927698.1 | -
Beta glucosidase | H2O + Beta Methylglucoside -> D-Glucose + Methanol | extracellular space | 3.2.1.21 | WP_078927698.1 | -
Galactarate dehydratase | D Galactarate -> H2O + 5 Dehydro 4 deoxy D glucarate | cytosol | 4.2.1.42 | WP_078928469.1 | -
5 dehydro 4 deoxyglucarate aldolase | 5 Dehydro 4 deoxy D glucarate -> Pyruvate + 2 Hydroxy 3 oxopropanoate | cytosol | 4.1.2.20 | - | -
2 hydroxy 3 oxopropionate reductase  NAD | (R)-Glycerate + NAD+ <-> H+ + NADH + 2 Hydroxy 3 oxopropanoate | cytosol | 1.1.1, 1.1.1.60 | - | -
Glucarate dehydratase | D-Glucarate -> H2O + 5 Dehydro 4 deoxy D glucarate | cytosol | 4.2.1.40 | WP_078928468.1 | -
Inositol catabolic reactions  lumped | ATP + 2-Inosose -> ADP + Dihydroxyacetone phosphate + 2 H+ + Malonate semialdehyde | cytosol | - | - | -
Salicin 6 phosphate glucohydrolase | H2O + Salicin 6-phosphate -> D-Glucose 6-phosphate + 2 Hydroxymethyl phenol | cytosol | 3.2.1.86 | WP_078927698.1 | -

Genes: WP_078928376.1, WP_078928415.1, WP_078927698.1, WP_078928469.1, WP_078928468.1

Subsystem: Carbohydrates and related molecules